One subsystem of HCT_15_Zielinski_2017_core (PhysiCelldFBA/dfba_sbml_models), a genome-scale metabolic model of Homo sapiens: 27 reactions and 22 genes.
The model file names no subsystems; reactions are grouped by the subsystem or pathway that their identifiers have in BiGG, VMH, KEGG or MetaCyc, so a group may be only a fragment of its pathway.

1. 3-methyl-2-oxobutanoate mitochondrial transport via proton symport
   3-Methyl-2-oxobutanoate [cytosol] + H+ [cytosol] ⇌ 3-Methyl-2-oxobutanoate [mitochondrion] + H+ [mitochondrion]

2. 3-Methyl-2-oxopentanoate mitochondrial transport via proton symport
   (S)-3-Methyl-2-oxopentanoate [cytosol] + H+ [cytosol] ⇌ (S)-3-Methyl-2-oxopentanoate [mitochondrion] + H+ [mitochondrion]

3. 4-methyl-2-oxopentanoate mitochondrial transport  via proton symport
   4-Methyl-2-oxopentanoate [cytosol] + H+ [cytosol] ⇌ 4-Methyl-2-oxopentanoate [mitochondrion] + H+ [mitochondrion]

4. Acetoacetate mitochondrial transport via H+ symport
   Acetoacetate [cytosol] + H+ [cytosol] ⇌ Acetoacetate [mitochondrion] + H+ [mitochondrion]
   Genes: SLC16A1

5. O-acetylcarnintine transport into mitochondria via diffusion
   O-Acetylcarnitine [cytosol] → O-Acetylcarnitine [mitochondrion]
   Genes: SLC25A20

6. arginine mitochondrial transport via ornithine carrier
   L-Arginine [cytosol] + H+ [mitochondrion] ⇌ H+ [cytosol] + L-Arginine [mitochondrion]
   Genes: SLC25A2 or SLC25A15

7. L-asparagine transport, mitochondrial
   L-Asparagine [cytosol] ⇌ L-Asparagine [mitochondrion]

8. aspartate-glutamate mitochondrial shuttle
   L-Glutamate [cytosol] + H+ [cytosol] + L-Aspartate [mitochondrion] ⇌ L-Aspartate [cytosol] + L-Glutamate [mitochondrion] + H+ [mitochondrion]
   Genes: SLC25A12 or SLC25A13

9. L-glutamate reversible transport via proton symport, mitochondrial
   L-Glutamate [cytosol] + H+ [cytosol] ⇌ L-Glutamate [mitochondrion] + H+ [mitochondrion]
   Genes: SLC25A12 or SLC25A13 or SLC25A22 or SLC25A18

10. ADP/ATP transporter, mitochondrial, EC 2.7.4.6
   ADP [cytosol] + ATP [mitochondrion] ⇌ ATP [cytosol] + ADP [mitochondrion]
   Genes: SLC25A4 or SLC25A5 or SLC25A6

11. CO2 transport (diffusion), mitochondrial
   CO2 [cytosol] ⇌ CO2 [mitochondrion]

12. L-carnitine transport out of mitochondria via diffusion
   L-Carnitine [mitochondrion] ⇌ L-Carnitine [cytosol]
   Genes: SLC25A20

13. fumarate transport, mitochondrial
   Fumarate [cytosol] + Phosphate [mitochondrion] ⇌ Phosphate [cytosol] + Fumarate [mitochondrion]
   Genes: SLC25A10

14. L-glutamine transport via electroneutral transporter
   L-Glutamine [cytosol] ⇌ L-Glutamine [mitochondrion]

15. glycine passive transport to mitochondria
   Glycine [cytosol] ⇌ Glycine [mitochondrion]

16. H2O transport, mitochondrial
   H2O [cytosol] ⇌ H2O [mitochondrion]
   Genes: AQP8

17. Uncoupling protein
   H+ [cytosol] ⇌ H+ [mitochondrion]
   Genes: UCP3 or UCP1 or UCP2 or UCP3 or SLC25A27 or SLC25A14 or SLC25A14

18. Lysine mitochondrial transport via ornithine carrier
   L-Lysine [cytosol] + H+ [mitochondrion] ⇌ H+ [cytosol] + L-Lysine [mitochondrion]
   Genes: SLC25A2 or SLC25A15

19. O2 transport (diffusion)
   O2 [cytosol] ⇌ O2 [mitochondrion]

20. ornithine mitochondrial transport via proton antiport
   H+ [cytosol] + Ornithine [mitochondrion] ⇌ Ornithine [cytosol] + H+ [mitochondrion]
   Genes: SLC25A2 or SLC25A15

21. ornithine mitochondrial transport exchange with citruline
   L-Citrulline [cytosol] + H+ [cytosol] + Ornithine [mitochondrion] ⇌ Ornithine [cytosol] + L-Citrulline [mitochondrion] + H+ [mitochondrion]
   Genes: SLC25A15 or SLC25A2

22. phosphatidylethanolamine scramblase
   phosphatidylethanolamine (homo sapiens) [cytosol] ⇌ phosphatidylethanolamine (homo sapiens) [mitochondrion]

23. L-proline transport, mitochondrial
   L-Proline [cytosol] ⇌ L-Proline [mitochondrion]

24. phosphatidylserine flippase
   ATP [cytosol] + H2O [cytosol] + phosphatidylserine (homo sapiens) [cytosol] → ADP [cytosol] + H+ [cytosol] + Phosphate [cytosol] + phosphatidylserine (homo sapiens) [mitochondrion]
   Genes: ATP8A1 or ATP10A

25. pyruvate mitochondrial transport via proton symport
   H+ [cytosol] + Pyruvate [cytosol] ⇌ H+ [mitochondrion] + Pyruvate [mitochondrion]
   Genes: SLC16A1

26. alpha-ketoglutarate/malate transporter
   L-Malate [cytosol] + 2-Oxoglutarate [mitochondrion] ⇌ 2-Oxoglutarate [cytosol] + L-Malate [mitochondrion]
   Genes: SLC25A11

27. citrate transport, mitochondrial
   Citrate [cytosol] + L-Malate [mitochondrion] ⇌ L-Malate [cytosol] + Citrate [mitochondrion]
   Genes: SLC25A1

Subsystem: Transport, Mitochondrial